A KEGG organism pathway
Organism: Rhizobium favelukesii (Prokaryotes > Bacteria > Alphaproteobacteria > Rhizobium) (part 1 of 9)
The steps and any description are KEGG's general ones. This genome's genes are matched to them by orthology.

Reaction sequence 1:
Step 1: Acetyl-[acyl-carrier protein] + Malonyl-[acyl-carrier protein] <=> Acetoacetyl-[acp]. Acetyl-[acyl-carrier protein] + Malonyl-[acyl-carrier protein] <=> Acetoacetyl-[acp] + CO2 + Acyl-carrier protein (R04355, EC 2.3.1.179, 2.3.1.41). Catalysed by 3-oxoacyl-[acyl-carrier-protein] synthase I: fabB (LPU83_0145); 3-oxoacyl-[acyl-carrier-protein] synthase II: fabF (LPU83_1401), LPU83_2131, LPU83_2132, fabF (LPU83_pLPU83c0025).
Step 2: Acetoacetyl-[acp] <=> (3R)-3-Hydroxybutanoyl-[acyl-carrier protein]. (3R)-3-Hydroxybutanoyl-[acyl-carrier protein] + NADP+ <=> Acetoacetyl-[acp] + NADPH + H+ (R04533, EC 1.1.1.100). Catalysed by 3-oxoacyl-[acyl-carrier protein] reductase: LPU83_1278, fabG3 (LPU83_1399), LPU83_1921, LPU83_3239, fabG9 (LPU83_3489), LPU83_3896, LPU83_pLPU83c0438, LPU83_pLPU83d0103, LPU83_pLPU83d1155.
Step 3: (3R)-3-Hydroxybutanoyl-[acyl-carrier protein] <=> But-2-enoyl-[acyl-carrier protein]. (3R)-3-Hydroxybutanoyl-[acyl-carrier protein] <=> But-2-enoyl-[acyl-carrier protein] + H2O (R04428, EC 4.2.1.59). Catalysed by 3-hydroxyacyl-[acyl-carrier protein] dehydratase / trans-2-decenoyl-[acyl-carrier protein] isomerase: fabA (LPU83_0146); 3-hydroxyacyl-[acyl-carrier-protein] dehydratase: LPU83_2130, fabZ (LPU83_2572).
Step 4: But-2-enoyl-[acyl-carrier protein] <=> Butyryl-[acp]. Butyryl-[acp] + NAD+ <=> But-2-enoyl-[acyl-carrier protein] + NADH + H+ (R04429, EC 1.3.1.9). Catalysed by enoyl-[acyl-carrier protein] reductase I: fabI1 (LPU83_0144), fabI (LPU83_1040). Alternatively: Butyryl-[acp] + NADP+ <=> But-2-enoyl-[acyl-carrier protein] + NADPH + H+ (R04430, EC 1.3.1.10). Catalysed by enoyl-[acyl-carrier protein] reductase I: fabI1, fabI.
Step 5: Butyryl-[acp] + Malonyl-[acyl-carrier protein] <=> 3-Oxohexanoyl-[acp]. Butyryl-[acp] + Malonyl-[acyl-carrier protein] <=> 3-Oxohexanoyl-[acp] + CO2 + Acyl-carrier protein (R04952, EC 2.3.1.179, 2.3.1.41). Catalysed by 3-oxoacyl-[acyl-carrier-protein] synthase I: fabB; 3-oxoacyl-[acyl-carrier-protein] synthase II: fabF, LPU83_2131, LPU83_2132.
Step 6: 3-Oxohexanoyl-[acp] <=> (3R)-3-Hydroxyhexanoyl-[acyl-carrier protein]. (3R)-3-Hydroxyhexanoyl-[acyl-carrier protein] + NADP+ <=> 3-Oxohexanoyl-[acp] + NADPH + H+ (R04953, EC 1.1.1.100). Catalysed by 3-oxoacyl-[acyl-carrier protein] reductase: LPU83_1278, fabG3, LPU83_1921, LPU83_3239, fabG9, LPU83_3896, LPU83_pLPU83c0438, LPU83_pLPU83d0103, LPU83_pLPU83d1155.
Step 7: (3R)-3-Hydroxyhexanoyl-[acyl-carrier protein] <=> trans-Hex-2-enoyl-[acp]. (3R)-3-Hydroxyhexanoyl-[acyl-carrier protein] <=> trans-Hex-2-enoyl-[acp] + H2O (R04954, EC 4.2.1.59). Catalysed by 3-hydroxyacyl-[acyl-carrier protein] dehydratase / trans-2-decenoyl-[acyl-carrier protein] isomerase: fabA; 3-hydroxyacyl-[acyl-carrier-protein] dehydratase: LPU83_2130, fabZ.
Step 8: trans-Hex-2-enoyl-[acp] <=> Hexanoyl-[acp]. Hexanoyl-[acp] + NAD+ <=> trans-Hex-2-enoyl-[acp] + NADH + H+ (R04955, EC 1.3.1.9). Catalysed by enoyl-[acyl-carrier protein] reductase I: fabI1, fabI. Alternatively: Hexanoyl-[acp] + NADP+ <=> trans-Hex-2-enoyl-[acp] + NADPH + H+ (R04956, EC 1.3.1.10). Catalysed by enoyl-[acyl-carrier protein] reductase I: fabI1, fabI.
Step 9: Hexanoyl-[acp] + Malonyl-[acyl-carrier protein] <=> 3-Oxooctanoyl-[acp]. Hexanoyl-[acp] + Malonyl-[acyl-carrier protein] <=> 3-Oxooctanoyl-[acp] + CO2 + Acyl-carrier protein (R04957, EC 2.3.1.179, 2.3.1.41). Catalysed by 3-oxoacyl-[acyl-carrier-protein] synthase I: fabB; 3-oxoacyl-[acyl-carrier-protein] synthase II: fabF, LPU83_2131, LPU83_2132.
Step 10: 3-Oxooctanoyl-[acp] <=> (3R)-3-Hydroxyoctanoyl-[acyl-carrier protein]. (3R)-3-Hydroxyoctanoyl-[acyl-carrier protein] + NADP+ <=> 3-Oxooctanoyl-[acp] + NADPH + H+ (R04536, EC 1.1.1.100). Catalysed by 3-oxoacyl-[acyl-carrier protein] reductase: LPU83_1278, fabG3, LPU83_1921, LPU83_3239, fabG9, LPU83_3896, LPU83_pLPU83c0438, LPU83_pLPU83d0103, LPU83_pLPU83d1155.
Step 11: (3R)-3-Hydroxyoctanoyl-[acyl-carrier protein] <=> trans-Oct-2-enoyl-[acp]. (3R)-3-Hydroxyoctanoyl-[acyl-carrier protein] <=> trans-Oct-2-enoyl-[acp] + H2O (R04537, EC 4.2.1.59). Catalysed by 3-hydroxyacyl-[acyl-carrier protein] dehydratase / trans-2-decenoyl-[acyl-carrier protein] isomerase: fabA; 3-hydroxyacyl-[acyl-carrier-protein] dehydratase: LPU83_2130, fabZ.
Step 12: trans-Oct-2-enoyl-[acp] <=> Octanoyl-[acp]. Octanoyl-[acp] + NAD+ <=> trans-Oct-2-enoyl-[acp] + NADH + H+ (R04958, EC 1.3.1.9). Catalysed by enoyl-[acyl-carrier protein] reductase I: fabI1, fabI. Alternatively: Octanoyl-[acp] + NADP+ <=> trans-Oct-2-enoyl-[acp] + NADPH + H+ (R04959, EC 1.3.1.10). Catalysed by enoyl-[acyl-carrier protein] reductase I: fabI1, fabI.
Step 13: Octanoyl-[acp] + Malonyl-[acyl-carrier protein] <=> 3-Oxodecanoyl-[acp]. Octanoyl-[acp] + Malonyl-[acyl-carrier protein] <=> 3-Oxodecanoyl-[acp] + CO2 + Acyl-carrier protein (R04960, EC 2.3.1.179, 2.3.1.41). Catalysed by 3-oxoacyl-[acyl-carrier-protein] synthase I: fabB; 3-oxoacyl-[acyl-carrier-protein] synthase II: fabF, LPU83_2131, LPU83_2132.
Step 14: 3-Oxodecanoyl-[acp] <=> (3R)-3-Hydroxydecanoyl-[acyl-carrier protein]. (3R)-3-Hydroxydecanoyl-[acyl-carrier protein] + NADP+ <=> 3-Oxodecanoyl-[acp] + NADPH (R04534, EC 1.1.1.100). Catalysed by 3-oxoacyl-[acyl-carrier protein] reductase: LPU83_1278, fabG3, LPU83_1921, LPU83_3239, fabG9, LPU83_3896, LPU83_pLPU83c0438, LPU83_pLPU83d0103, LPU83_pLPU83d1155.
Step 15: (3R)-3-Hydroxydecanoyl-[acyl-carrier protein] <=> trans-Dec-2-enoyl-[acp]. (3R)-3-Hydroxydecanoyl-[acyl-carrier protein] <=> trans-Dec-2-enoyl-[acp] + H2O (R04535, EC 4.2.1.59). Catalysed by 3-hydroxyacyl-[acyl-carrier protein] dehydratase / trans-2-decenoyl-[acyl-carrier protein] isomerase: fabA; 3-hydroxyacyl-[acyl-carrier-protein] dehydratase: LPU83_2130, fabZ.
Step 16: trans-Dec-2-enoyl-[acp] <=> Decanoyl-[acp]. Decanoyl-[acp] + NAD+ <=> trans-Dec-2-enoyl-[acp] + NADH + H+ (R04961, EC 1.3.1.9). Catalysed by enoyl-[acyl-carrier protein] reductase I: fabI1, fabI. Alternatively: Decanoyl-[acp] + NADP+ <=> trans-Dec-2-enoyl-[acp] + NADPH + H+ (R04962, EC 1.3.1.10). Catalysed by enoyl-[acyl-carrier protein] reductase I: fabI1, fabI.
Step 17: Decanoyl-[acp] + Malonyl-[acyl-carrier protein] <=> 3-Oxododecanoyl-[acp]. Decanoyl-[acp] + Malonyl-[acyl-carrier protein] <=> 3-Oxododecanoyl-[acp] + CO2 + Acyl-carrier protein (R04963, EC 2.3.1.179, 2.3.1.41). Catalysed by 3-oxoacyl-[acyl-carrier-protein] synthase I: fabB; 3-oxoacyl-[acyl-carrier-protein] synthase II: fabF, LPU83_2131, LPU83_2132.
Step 18: 3-Oxododecanoyl-[acp] <=> (3R)-3-Hydroxydodecanoyl-[acyl-carrier protein]. (3R)-3-Hydroxydodecanoyl-[acyl-carrier protein] + NADP+ <=> 3-Oxododecanoyl-[acp] + NADPH + H+ (R04964, EC 1.1.1.100). Catalysed by 3-oxoacyl-[acyl-carrier protein] reductase: LPU83_1278, fabG3, LPU83_1921, LPU83_3239, fabG9, LPU83_3896, LPU83_pLPU83c0438, LPU83_pLPU83d0103, LPU83_pLPU83d1155.
Step 19: (3R)-3-Hydroxydodecanoyl-[acyl-carrier protein] <=> trans-Dodec-2-enoyl-[acp]. (3R)-3-Hydroxydodecanoyl-[acyl-carrier protein] <=> trans-Dodec-2-enoyl-[acp] + H2O (R04965, EC 4.2.1.59). Catalysed by 3-hydroxyacyl-[acyl-carrier protein] dehydratase / trans-2-decenoyl-[acyl-carrier protein] isomerase: fabA; 3-hydroxyacyl-[acyl-carrier-protein] dehydratase: LPU83_2130, fabZ.
Step 20: trans-Dodec-2-enoyl-[acp] <=> Dodecanoyl-[acyl-carrier protein]. Dodecanoyl-[acyl-carrier protein] + NAD+ <=> trans-Dodec-2-enoyl-[acp] + NADH + H+ (R04724, EC 1.3.1.9). Catalysed by enoyl-[acyl-carrier protein] reductase I: fabI1, fabI. Alternatively: Dodecanoyl-[acyl-carrier protein] + NADP+ <=> trans-Dodec-2-enoyl-[acp] + NADPH + H+ (R04725, EC 1.3.1.10). Catalysed by enoyl-[acyl-carrier protein] reductase I: fabI1, fabI.
Step 21: Dodecanoyl-[acyl-carrier protein] + Malonyl-[acyl-carrier protein] <=> 3-Oxotetradecanoyl-[acp]. Dodecanoyl-[acyl-carrier protein] + Malonyl-[acyl-carrier protein] <=> 3-Oxotetradecanoyl-[acp] + CO2 + Acyl-carrier protein (R04726, EC 2.3.1.179, 2.3.1.41). Catalysed by 3-oxoacyl-[acyl-carrier-protein] synthase I: fabB; 3-oxoacyl-[acyl-carrier-protein] synthase II: fabF, LPU83_2131, LPU83_2132.
Step 22: 3-Oxotetradecanoyl-[acp] <=> (3R)-3-Hydroxytetradecanoyl-[acyl-carrier protein]. (3R)-3-Hydroxytetradecanoyl-[acyl-carrier protein] + NADP+ <=> 3-Oxotetradecanoyl-[acp] + NADPH + H+ (R04566, EC 1.1.1.100). Catalysed by 3-oxoacyl-[acyl-carrier protein] reductase: LPU83_1278, fabG3, LPU83_1921, LPU83_3239, fabG9, LPU83_3896, LPU83_pLPU83c0438, LPU83_pLPU83d0103, LPU83_pLPU83d1155.
Step 23: (3R)-3-Hydroxytetradecanoyl-[acyl-carrier protein] <=> trans-Tetradec-2-enoyl-[acp]. (3R)-3-Hydroxytetradecanoyl-[acyl-carrier protein] <=> trans-Tetradec-2-enoyl-[acp] + H2O (R04568, EC 4.2.1.59). Catalysed by 3-hydroxyacyl-[acyl-carrier protein] dehydratase / trans-2-decenoyl-[acyl-carrier protein] isomerase: fabA; 3-hydroxyacyl-[acyl-carrier-protein] dehydratase: LPU83_2130, fabZ.
Step 24: trans-Tetradec-2-enoyl-[acp] <=> Tetradecanoyl-[acp]. Tetradecanoyl-[acp] + NAD+ <=> trans-Tetradec-2-enoyl-[acp] + NADH + H+ (R04966, EC 1.3.1.9). Catalysed by enoyl-[acyl-carrier protein] reductase I: fabI1, fabI. Alternatively: Tetradecanoyl-[acp] + NADP+ <=> trans-Tetradec-2-enoyl-[acp] + NADPH + H+ (R04967, EC 1.3.1.10). Catalysed by enoyl-[acyl-carrier protein] reductase I: fabI1, fabI.
Step 25: Tetradecanoyl-[acp] + Malonyl-[acyl-carrier protein] <=> 3-Oxohexadecanoyl-[acp]. Tetradecanoyl-[acp] + Malonyl-[acyl-carrier protein] <=> 3-Oxohexadecanoyl-[acp] + CO2 + Acyl-carrier protein (R04968, EC 2.3.1.179, 2.3.1.41). Catalysed by 3-oxoacyl-[acyl-carrier-protein] synthase I: fabB; 3-oxoacyl-[acyl-carrier-protein] synthase II: fabF, LPU83_2131, LPU83_2132.
Step 26: 3-Oxohexadecanoyl-[acp] <=> (3R)-3-Hydroxypalmitoyl-[acyl-carrier protein]. (3R)-3-Hydroxypalmitoyl-[acyl-carrier protein] + NADP+ <=> 3-Oxohexadecanoyl-[acp] + NADPH + H+ (R04543, EC 1.1.1.100). Catalysed by 3-oxoacyl-[acyl-carrier protein] reductase: LPU83_1278, fabG3, LPU83_1921, LPU83_3239, fabG9, LPU83_3896, LPU83_pLPU83c0438, LPU83_pLPU83d0103, LPU83_pLPU83d1155.
Step 27: (3R)-3-Hydroxypalmitoyl-[acyl-carrier protein] <=> trans-Hexadec-2-enoyl-[acp]. (3R)-3-Hydroxypalmitoyl-[acyl-carrier protein] <=> trans-Hexadec-2-enoyl-[acp] + H2O (R04544, EC 4.2.1.59). Catalysed by 3-hydroxyacyl-[acyl-carrier protein] dehydratase / trans-2-decenoyl-[acyl-carrier protein] isomerase: fabA; 3-hydroxyacyl-[acyl-carrier-protein] dehydratase: LPU83_2130, fabZ.
Step 28: trans-Hexadec-2-enoyl-[acp] <=> Hexadecanoyl-[acp]. Hexadecanoyl-[acp] + NAD+ <=> trans-Hexadec-2-enoyl-[acp] + NADH + H+ (R04969, EC 1.3.1.9). Catalysed by enoyl-[acyl-carrier protein] reductase I: fabI1, fabI. Alternatively: Hexadecanoyl-[acp] + NADP+ <=> trans-Hexadec-2-enoyl-[acp] + NADPH + H+ (R04970, EC 1.3.1.10). Catalysed by enoyl-[acyl-carrier protein] reductase I: fabI1, fabI.

Reaction sequence 2 (genes listed for only part of it):
Step 1: GTP <=> Formamidopyrimidine nucleoside triphosphate. GTP + H2O <=> Formamidopyrimidine nucleoside triphosphate (R00428, EC 3.5.4.16). Catalysed by GTP cyclohydrolase IA: folE (LPU83_2397).
Step 2: Formamidopyrimidine nucleoside triphosphate <=> 2,5-Diaminopyrimidine nucleoside triphosphate. Formamidopyrimidine nucleoside triphosphate + H2O <=> 2,5-Diaminopyrimidine nucleoside triphosphate + Formate (R05046, EC 3.5.4.16). Catalysed by GTP cyclohydrolase IA: folE.
Step 3: 2,5-Diaminopyrimidine nucleoside triphosphate <=> 2,5-Diamino-6-(5'-triphosphoryl-3',4'-trihydroxy-2'-oxopentyl)-amino-4-oxopyrimidine (R05048, EC 3.5.4.16). Catalysed by GTP cyclohydrolase IA: folE.
Step 4: 2,5-Diamino-6-(5'-triphosphoryl-3',4'-trihydroxy-2'-oxopentyl)-amino-4-oxopyrimidine <=> 7,8-Dihydroneopterin 3'-triphosphate. 7,8-Dihydroneopterin 3'-triphosphate + H2O <=> 2,5-Diamino-6-(5'-triphosphoryl-3',4'-trihydroxy-2'-oxopentyl)-amino-4-oxopyrimidine (R04639, EC 3.5.4.16). Catalysed by GTP cyclohydrolase IA: folE.
Step 5: 7,8-Dihydroneopterin 3'-triphosphate <=> Dihydroneopterin phosphate. Reaction R04638. No gene is listed for this step.
Step 6: Dihydroneopterin phosphate <=> 7,8-Dihydroneopterin. Reaction R04621. No gene is listed for this step.
* Alternative to steps 5-6: 7,8-Dihydroneopterin 3'-triphosphate <=> 7,8-Dihydroneopterin. 7,8-Dihydroneopterin 3'-triphosphate + 3 H2O <=> 7,8-Dihydroneopterin + 3 Orthophosphate (R04620, EC 3.1.3.1). Catalysed by alkaline phosphatase D: LPU83_pLPU83d1452.
Step 7: 7,8-Dihydroneopterin <=> 6-(Hydroxymethyl)-7,8-dihydropterin. 7,8-Dihydroneopterin <=> Glycolaldehyde + 6-(Hydroxymethyl)-7,8-dihydropterin (R03504, EC 4.1.2.25). Catalysed by 7,8-dihydroneopterin aldolase/epimerase/oxygenase: folB (LPU83_2267).
Step 8: 6-(Hydroxymethyl)-7,8-dihydropterin <=> 6-Hydroxymethyl-7,8-dihydropterin diphosphate. ATP + 6-(Hydroxymethyl)-7,8-dihydropterin <=> AMP + 6-Hydroxymethyl-7,8-dihydropterin diphosphate (R03503, EC 2.7.6.3). Catalysed by 2-amino-4-hydroxy-6-hydroxymethyldihydropteridine diphosphokinase: folK (LPU83_2268).
Step 9: From the product of step 7: 6-(Hydroxymethyl)-7,8-dihydropterin <=> Dihydropteroate. 6-(Hydroxymethyl)-7,8-dihydropterin + 4-Aminobenzoate <=> Dihydropteroate + H2O (R03066, EC 2.5.1.15). Catalysed by dihydropteroate synthase: folP (LPU83_2266).
Step 10: From the product of step 8: 6-Hydroxymethyl-7,8-dihydropterin diphosphate <=> Dihydropteroate. 6-Hydroxymethyl-7,8-dihydropterin diphosphate + 4-Aminobenzoate <=> Diphosphate + Dihydropteroate (R03067, EC 2.5.1.15). Catalysed by dihydropteroate synthase: folP.
Step 11: Dihydropteroate <=> Dihydrofolate. ATP + Dihydropteroate + L-Glutamate <=> ADP + Orthophosphate + Dihydrofolate (R02237, EC 6.3.2.12, 6.3.2.17). Catalysed by dihydrofolate synthase / folylpolyglutamate synthase: folC (LPU83_0024).
Step 12: Dihydrofolate <=> Tetrahydrofolate. Tetrahydrofolate + NAD+ <=> Dihydrofolate + NADH + H+ (R00936, EC 1.5.1.3). Catalysed by dihydrofolate reductase: folA5 (LPU83_2681). Alternatively: Tetrahydrofolate + NADP+ <=> Dihydrofolate + NADPH + H+ (R00939, EC 1.5.1.3). Catalysed by dihydrofolate reductase: folA5.

Reaction sequence 3:
Step 1: beta-D-Glucose 6-phosphate <=> D-Glucono-1,5-lactone 6-phosphate. beta-D-Glucose 6-phosphate + NADP+ <=> D-Glucono-1,5-lactone 6-phosphate + NADPH + H+ (R02736, EC 1.1.1.363, 1.1.1.49). Catalysed by glucose-6-phosphate 1-dehydrogenase: zwf1 (LPU83_0843), zwf3 (LPU83_1163). Alternatively: beta-D-Glucose 6-phosphate + NAD+ <=> D-Glucono-1,5-lactone 6-phosphate + NADH + H+ (R10907, EC 1.1.1.363). Catalysed by glucose-6-phosphate 1-dehydrogenase: zwf1, zwf3.
Step 2: D-Glucono-1,5-lactone 6-phosphate <=> 6-Phospho-D-gluconate. D-Glucono-1,5-lactone 6-phosphate + H2O <=> 6-Phospho-D-gluconate (R02035, EC 3.1.1.31). Catalysed by 6-phosphogluconolactonase: pgl (LPU83_0842).
Step 3: 6-Phospho-D-gluconate <=> D-Ribulose 5-phosphate. 6-Phospho-D-gluconate + NADP+ <=> D-Ribulose 5-phosphate + CO2 + NADPH + H+ (R01528, EC 1.1.1.44). Catalysed by 6-phosphogluconate dehydrogenase: LPU83_2139, gnd (LPU83_3464). Alternatively: 6-Phospho-D-gluconate + NAD+ <=> D-Ribulose 5-phosphate + CO2 + NADH + H+ (R10221, EC 1.1.1.343). Catalysed by 6-phosphogluconate dehydrogenase: LPU83_2139, gnd.
Step 4: D-Ribulose 5-phosphate <=> D-Xylulose 5-phosphate (R01529, EC 5.1.3.1). Catalysed by ribulose-phosphate 3-epimerase: rpe (LPU83_2316).
Step 5: From the product of step 3: D-Ribulose 5-phosphate <=> D-Ribose 5-phosphate. D-Ribose 5-phosphate <=> D-Ribulose 5-phosphate (R01056, EC 5.3.1.6). Catalysed by ribose 5-phosphate isomerase A: rpiA (LPU83_2242); ribose 5-phosphate isomerase B: LPU83_3864.
Step 6: D-Ribose 5-phosphate + D-Xylulose 5-phosphate <=> Sedoheptulose 7-phosphate + D-Glyceraldehyde 3-phosphate. Sedoheptulose 7-phosphate + D-Glyceraldehyde 3-phosphate <=> D-Ribose 5-phosphate + D-Xylulose 5-phosphate (R01641, EC 2.2.1.1). Catalysed by transketolase: tkt (LPU83_3467), tktB (LPU83_pLPU83c0739), tktA (LPU83_pLPU83c0740).
Step 7: Sedoheptulose 7-phosphate + D-Glyceraldehyde 3-phosphate <=> D-Erythrose 4-phosphate + D-Fructose 6-phosphate (R08575, EC 2.2.1.2). Catalysed by transaldolase: tal (LPU83_3702), tal (LPU83_pLPU83d0506).
Step 8: D-Erythrose 4-phosphate + D-Xylulose 5-phosphate <=> D-Fructose 6-phosphate + D-Glyceraldehyde 3-phosphate. D-Fructose 6-phosphate + D-Glyceraldehyde 3-phosphate <=> D-Erythrose 4-phosphate + D-Xylulose 5-phosphate (R01067, EC 2.2.1.1). Catalysed by transketolase: tkt, tktB, tktA.
Step 9: D-Fructose 6-phosphate <=> alpha-D-Glucose 6-phosphate. alpha-D-Glucose 6-phosphate <=> D-Fructose 6-phosphate (R13199, EC 5.3.1.9). Catalysed by glucose-6-phosphate isomerase: pgi (LPU83_0554).
Step 10: alpha-D-Glucose 6-phosphate <=> beta-D-Glucose 6-phosphate (R02739, EC 5.3.1.9). Catalysed by glucose-6-phosphate isomerase: pgi.

Reaction sequence 4:
Step 1: Acetyl-CoA + Oxaloacetate <=> Citrate. Citrate + CoA <=> Acetyl-CoA + H2O + Oxaloacetate (R00351, EC 2.3.3.1). Catalysed by citrate synthase: citA (LPU83_2417), cisZ (LPU83_2418), gltA (LPU83_2568).
Step 2: Citrate <=> Isocitrate. Citrate <=> cis-Aconitate + H2O (R01325, EC 4.2.1.3). Catalysed by aconitate hydratase: acnA (LPU83_3973). Then: Isocitrate <=> cis-Aconitate + H2O (R01900, EC 4.2.1.3). Catalysed by aconitate hydratase: acnA. Alternatively: Citrate <=> Isocitrate (R01324, EC 4.2.1.3). Catalysed by aconitate hydratase: acnA.
Step 3: Isocitrate <=> 2-Oxoglutarate. Isocitrate + NADP+ <=> Oxalosuccinate + NADPH + H+ (R01899, EC 1.1.1.42). Catalysed by isocitrate dehydrogenase: icdA (LPU83_2283). Then: Oxalosuccinate <=> 2-Oxoglutarate + CO2 (R00268, EC 1.1.1.42). Catalysed by isocitrate dehydrogenase: icdA. Alternatively: Isocitrate + NADP+ <=> 2-Oxoglutarate + CO2 + NADPH + H+ (R00267, EC 1.1.1.42). Catalysed by isocitrate dehydrogenase: icdA.
Step 4: 2-Oxoglutarate + Enzyme N6-(lipoyl)lysine => [Dihydrolipoyllysine-residue succinyltransferase] S-succinyldihydrolipoyllysine. 2-Oxoglutarate + Thiamin diphosphate <=> 3-Carboxy-1-hydroxypropyl-ThPP + CO2 (R00621, EC 1.2.4.2). Catalysed by 2-oxoglutarate dehydrogenase E1 component: sucA (LPU83_3917), sucA (LPU83_pLPU83d1249). Then: 3-Carboxy-1-hydroxypropyl-ThPP + Enzyme N6-(lipoyl)lysine <=> [Dihydrolipoyllysine-residue succinyltransferase] S-succinyldihydrolipoyllysine + Thiamin diphosphate (R03316, EC 1.2.4.2). Catalysed by 2-oxoglutarate dehydrogenase E1 component: sucA. Alternatively: 2-Oxoglutarate + Enzyme N6-(lipoyl)lysine <=> [Dihydrolipoyllysine-residue succinyltransferase] S-succinyldihydrolipoyllysine + CO2 (R01700, EC 1.2.4.2). Catalysed by 2-oxoglutarate dehydrogenase E1 component: sucA.
Step 5: [Dihydrolipoyllysine-residue succinyltransferase] S-succinyldihydrolipoyllysine => Succinyl-CoA + Enzyme N6-(dihydrolipoyl)lysine. Succinyl-CoA + Enzyme N6-(dihydrolipoyl)lysine <=> CoA + [Dihydrolipoyllysine-residue succinyltransferase] S-succinyldihydrolipoyllysine (R02570, EC 2.3.1.61). Catalysed by 2-oxoglutarate dehydrogenase E2 component (dihydrolipoamide succinyltransferase): sucB (LPU83_3915), LPU83_pLPU83d1396.
Step 6: Enzyme N6-(dihydrolipoyl)lysine <=> Enzyme N6-(lipoyl)lysine. Enzyme N6-(dihydrolipoyl)lysine + NAD+ <=> Enzyme N6-(lipoyl)lysine + NADH + H+ (R07618, EC 1.8.1.4). Catalysed by dihydrolipoyl dehydrogenase: lpd (LPU83_2555), lpdA (LPU83_3911), lpdV (LPU83_pLPU83d0278).
Step 7: Succinyl-CoA <=> Succinate. ATP + Succinate + CoA <=> ADP + Orthophosphate + Succinyl-CoA (R00405, EC 6.2.1.5). Catalysed by succinyl-CoA synthetase alpha subunit: sucD (LPU83_3918); succinyl-CoA synthetase beta subunit: sucC (LPU83_3919).
Step 8: Succinate <=> Fumarate. Quinone + Succinate <=> Hydroquinone + Fumarate (R02164, EC 1.3.5.1). Catalysed by succinate dehydrogenase flavoprotein subunit: sdhA (LPU83_3924); succinate dehydrogenase iron-sulfur subunit: sdhB (LPU83_3923); succinate dehydrogenase cytochrome b subunit: sdhC (LPU83_3926); succinate dehydrogenase membrane anchor subunit: sdhD (LPU83_3925).
Step 9: Fumarate <=> (S)-Malate. (S)-Malate <=> Fumarate + H2O (R01082, EC 4.2.1.2). Catalysed by fumarate hydratase, class I: fumB (LPU83_2238); fumarate hydratase, class II: fumC (LPU83_2239).
Step 10: (S)-Malate <=> Oxaloacetate. (S)-Malate + NAD+ <=> Oxaloacetate + NADH + H+ (R00342, EC 1.1.1.37). Catalysed by malate dehydrogenase: mdh3 (LPU83_3920).

Reaction sequence 5:
Step 1: Pyruvate <=> (S)-2-Acetolactate. (S)-2-Acetolactate + CO2 <=> 2 Pyruvate (R00226, EC 2.2.1.6). Catalysed by acetolactate synthase I/II/III large subunit: ilvI (LPU83_2673), ilvG (LPU83_2764), ilvI (LPU83_pLPU83d1255); acetolactate synthase I/III small subunit: ilvH (LPU83_2672).
Step 2: (S)-2-Acetolactate <=> 3-Hydroxy-3-methyl-2-oxobutanoic acid (R05071, EC 1.1.1.86). Catalysed by ketol-acid reductoisomerase: ilvC (LPU83_2646).
Step 3: 3-Hydroxy-3-methyl-2-oxobutanoic acid => (R)-2,3-Dihydroxy-3-methylbutanoate. (R)-2,3-Dihydroxy-3-methylbutanoate + NADP+ <=> 3-Hydroxy-3-methyl-2-oxobutanoic acid + NADPH + H+ (R04440, EC 1.1.1.86). Catalysed by ketol-acid reductoisomerase: ilvC.
* Alternative to steps 2-3: (S)-2-Acetolactate => (R)-2,3-Dihydroxy-3-methylbutanoate. (R)-2,3-Dihydroxy-3-methylbutanoate + NADP+ <=> (S)-2-Acetolactate + NADPH + H+ (R04439, EC 1.1.1.86). Catalysed by ketol-acid reductoisomerase: ilvC.
Step 4: (R)-2,3-Dihydroxy-3-methylbutanoate <=> 3-Methyl-2-oxobutanoic acid. (R)-2,3-Dihydroxy-3-methylbutanoate <=> 3-Methyl-2-oxobutanoic acid + H2O (R04441, EC 4.2.1.9). Catalysed by dihydroxy-acid dehydratase: ilvD (LPU83_1607).
Step 5: 3-Methyl-2-oxobutanoic acid <=> L-Valine. L-Valine + 2-Oxoglutarate <=> 3-Methyl-2-oxobutanoic acid + L-Glutamate (R01214, EC 2.6.1.42). Catalysed by branched-chain amino acid aminotransferase: ilvE (LPU83_1181), LPU83_2905.
Step 6: New starting compound: 2-Oxobutanoate <=> (S)-2-Aceto-2-hydroxybutanoate. Pyruvate + 2-Oxobutanoate <=> (S)-2-Aceto-2-hydroxybutanoate + CO2 (R08648, EC 2.2.1.6). Catalysed by acetolactate synthase I/II/III large subunit: ilvI, ilvG; acetolactate synthase I/III small subunit: ilvH.
Step 7: (S)-2-Aceto-2-hydroxybutanoate <=> (R)-3-Hydroxy-3-methyl-2-oxopentanoate (R05069, EC 1.1.1.86). Catalysed by ketol-acid reductoisomerase: ilvC.
Step 8: (R)-3-Hydroxy-3-methyl-2-oxopentanoate => (R)-2,3-Dihydroxy-3-methylpentanoate. (R)-2,3-Dihydroxy-3-methylpentanoate + NADP+ <=> (R)-3-Hydroxy-3-methyl-2-oxopentanoate + NADPH + H+ (R05068, EC 1.1.1.86). Catalysed by ketol-acid reductoisomerase: ilvC.
Step 9: (R)-2,3-Dihydroxy-3-methylpentanoate <=> (S)-3-Methyl-2-oxopentanoic acid. (R)-2,3-Dihydroxy-3-methylpentanoate <=> (S)-3-Methyl-2-oxopentanoic acid + H2O (R05070, EC 4.2.1.9). Catalysed by dihydroxy-acid dehydratase: ilvD.
Step 10: (S)-3-Methyl-2-oxopentanoic acid <=> L-Isoleucine. L-Isoleucine + 2-Oxoglutarate <=> (S)-3-Methyl-2-oxopentanoic acid + L-Glutamate (R02199, EC 2.6.1.42). Catalysed by branched-chain amino acid aminotransferase: ilvE, LPU83_2905.

Reaction sequence 6:
Step 1: 5-Phospho-alpha-D-ribose 1-diphosphate + L-Glutamine <=> 5-Phosphoribosylamine. 5-Phosphoribosylamine + Diphosphate + L-Glutamate <=> L-Glutamine + 5-Phospho-alpha-D-ribose 1-diphosphate + H2O (R01072, EC 2.4.2.14). Catalysed by amidophosphoribosyltransferase: purF (LPU83_1380).
Step 2: 5-Phosphoribosylamine <=> 5'-Phosphoribosylglycinamide. ATP + 5-Phosphoribosylamine + Glycine <=> ADP + Orthophosphate + 5'-Phosphoribosylglycinamide (R04144, EC 6.3.4.13). Catalysed by phosphoribosylamine---glycine ligase: purD (LPU83_0996).
Step 3: 5'-Phosphoribosylglycinamide <=> 5'-Phosphoribosyl-N-formylglycinamide. 10-Formyltetrahydrofolate + 5'-Phosphoribosylglycinamide <=> Tetrahydrofolate + 5'-Phosphoribosyl-N-formylglycinamide (R04325, EC 2.1.2.2). Catalysed by phosphoribosylglycinamide formyltransferase 1: purN (LPU83_1439).
Step 4: 5'-Phosphoribosyl-N-formylglycinamide <=> 2-(Formamido)-N1-(5'-phosphoribosyl)acetamidine. ATP + 5'-Phosphoribosyl-N-formylglycinamide + L-Glutamine + H2O <=> ADP + Orthophosphate + 2-(Formamido)-N1-(5'-phosphoribosyl)acetamidine + L-Glutamate (R04463, EC 6.3.5.3). Catalysed by phosphoribosylformylglycinamidine synthase subunit PurS: purS (LPU83_2308); phosphoribosylformylglycinamidine synthase subunit PurQ / glutaminase: purQ (LPU83_2306); phosphoribosylformylglycinamidine synthase subunit PurL: purL (LPU83_2301).
Step 5: 2-(Formamido)-N1-(5'-phosphoribosyl)acetamidine <=> Aminoimidazole ribotide. ATP + 2-(Formamido)-N1-(5'-phosphoribosyl)acetamidine <=> ADP + Orthophosphate + Aminoimidazole ribotide (R04208, EC 6.3.3.1). Catalysed by phosphoribosylformylglycinamidine cyclo-ligase: purM (LPU83_1440).
Step 6: Aminoimidazole ribotide <=> 5-Carboxyamino-1-(5-phospho-D-ribosyl)imidazole. ATP + Aminoimidazole ribotide + HCO3- <=> ADP + Orthophosphate + 5-Carboxyamino-1-(5-phospho-D-ribosyl)imidazole (R07404, EC 6.3.4.18). Catalysed by 5-(carboxyamino)imidazole ribonucleotide synthase: purK (LPU83_3501).
Step 7: 5-Carboxyamino-1-(5-phospho-D-ribosyl)imidazole <=> 1-(5-Phospho-D-ribosyl)-5-amino-4-imidazolecarboxylate (R07405, EC 5.4.99.18). Catalysed by 5-(carboxyamino)imidazole ribonucleotide mutase: purE (LPU83_3500).
Step 8: 1-(5-Phospho-D-ribosyl)-5-amino-4-imidazolecarboxylate <=> 1-(5'-Phosphoribosyl)-5-amino-4-(N-succinocarboxamide)-imidazole. ATP + 1-(5-Phospho-D-ribosyl)-5-amino-4-imidazolecarboxylate + L-Aspartate <=> ADP + Orthophosphate + 1-(5'-Phosphoribosyl)-5-amino-4-(N-succinocarboxamide)-imidazole (R04591, EC 6.3.2.6). Catalysed by phosphoribosylaminoimidazole-succinocarboxamide synthase: purC1 (LPU83_2309), purC3 (LPU83_3366).
Step 9: 1-(5'-Phosphoribosyl)-5-amino-4-(N-succinocarboxamide)-imidazole <=> 1-(5'-Phosphoribosyl)-5-amino-4-imidazolecarboxamide. 1-(5'-Phosphoribosyl)-5-amino-4-(N-succinocarboxamide)-imidazole <=> Fumarate + 1-(5'-Phosphoribosyl)-5-amino-4-imidazolecarboxamide (R04559, EC 4.3.2.2). Catalysed by adenylosuccinate lyase: purB (LPU83_2314).
Step 10: 1-(5'-Phosphoribosyl)-5-amino-4-imidazolecarboxamide <=> 1-(5'-Phosphoribosyl)-5-formamido-4-imidazolecarboxamide. 10-Formyltetrahydrofolate + 1-(5'-Phosphoribosyl)-5-amino-4-imidazolecarboxamide <=> Tetrahydrofolate + 1-(5'-Phosphoribosyl)-5-formamido-4-imidazolecarboxamide (R04560, EC 2.1.2.3). Catalysed by phosphoribosylaminoimidazolecarboxamide formyltransferase / IMP cyclohydrolase: purH (LPU83_4187).
Step 11: 1-(5'-Phosphoribosyl)-5-formamido-4-imidazolecarboxamide <=> IMP. IMP + H2O <=> 1-(5'-Phosphoribosyl)-5-formamido-4-imidazolecarboxamide (R01127, EC 3.5.4.10). Catalysed by phosphoribosylaminoimidazolecarboxamide formyltransferase / IMP cyclohydrolase: purH.

Reaction sequence 7:
Step 1: Uroporphyrinogen III <=> Precorrin 2. 2 S-Adenosyl-L-methionine + Uroporphyrinogen III <=> 2 S-Adenosyl-L-homocysteine + Precorrin 2 (R03194, EC 2.1.1.107). Catalysed by uroporphyrin-III C-methyltransferase / precorrin-2 dehydrogenase / sirohydrochlorin ferrochelatase: cysG1 (LPU83_2534), cysG3 (LPU83_3528); uroporphyrin-III C-methyltransferase: cobA (LPU83_2125).
Step 2: Precorrin 2 <=> Precorrin 3A. S-Adenosyl-L-methionine + Precorrin 2 <=> S-Adenosyl-L-homocysteine + Precorrin 3A + H+ (R03948, EC 2.1.1.130). Catalysed by precorrin-2/cobalt-factor-2 C20-methyltransferase: cobI (LPU83_pLPU83d0185).
Step 3: Precorrin 3A <=> Precorrin 3B. Precorrin 3A + Oxygen + NADH + H+ <=> Precorrin 3B + NAD+ + H2O (R05217, EC 1.14.13.83). Catalysed by precorrin-3B synthase: cobG (LPU83_pLPU83d0187).
Step 4: Precorrin 3B <=> Precorrin 4. S-Adenosyl-L-methionine + Precorrin 3B <=> S-Adenosyl-L-homocysteine + Precorrin 4 (R05180, EC 2.1.1.131). Catalysed by precorrin-3B C17-methyltransferase / cobalt-factor III methyltransferase: cobJ (LPU83_pLPU83d0184).
Step 5: Precorrin 4 <=> Precorrin 5. S-Adenosyl-L-methionine + Precorrin 4 <=> S-Adenosyl-L-homocysteine + Precorrin 5 (R05181, EC 2.1.1.133). Catalysed by precorrin-4/cobalt-precorrin-4 C11-methyltransferase: cobM (LPU83_pLPU83d0181).
Step 6: Precorrin 5 <=> Precorrin 6X. Precorrin 6X + Acetate + S-Adenosyl-L-homocysteine <=> Precorrin 5 + S-Adenosyl-L-methionine + H2O (R05219, EC 2.1.1.152). Catalysed by precorrin-6A synthase: cobF (LPU83_pLPU83d0188).
Step 7: Precorrin 6X <=> Precorrin 6Y. Precorrin 6Y + NADP+ <=> Precorrin 6X + NADPH + H+ (R05150, EC 1.3.1.54). Catalysed by precorrin-6A/cobalt-precorrin-6A reductase: cobK (LPU83_pLPU83d0183).
Step 8: Precorrin 6Y <=> Precorrin 8X. 2 S-Adenosyl-L-methionine + Precorrin 6Y <=> 2 S-Adenosyl-L-homocysteine + Precorrin 8X + CO2 (R05149, EC 2.1.1.132). Catalysed by precorrin-6B C5,15-methyltransferase / cobalt-precorrin-6B C5,C15-methyltransferase: cobL (LPU83_pLPU83d0182).
Step 9: Precorrin 8X <=> Hydrogenobyrinate (R05177, EC 5.4.99.61). Catalysed by precorrin-8X/cobalt-precorrin-8 methylmutase: cobH (LPU83_pLPU83d0186).
Step 10: Hydrogenobyrinate <=> Hydrogenobyrinate a,c diamide. Hydrogenobyrinate + 2 L-Glutamine + 2 ATP + 2 H2O <=> Hydrogenobyrinate a,c diamide + 2 Orthophosphate + 2 L-Glutamate + 2 ADP (R05224, EC 6.3.5.9). Catalysed by cobyrinic acid a,c-diamide synthase: cobB (LPU83_2126).
Step 11: Hydrogenobyrinate a,c diamide <=> Cob(II)yrinate a,c diamide. Hydrogenobyrinate a,c diamide + Cobalt ion + ATP + H2O <=> Cob(II)yrinate a,c diamide + Orthophosphate + ADP + H+ (R05227, EC 6.6.1.2). Catalysed by cobaltochelatase CobN: cobN (LPU83_2120); cobaltochelatase CobS: cobS3 (LPU83_3848); cobaltochelatase CobT: cobT3 (LPU83_3847).

Reaction sequence 8:
Step 1: 5-Phospho-alpha-D-ribose 1-diphosphate <=> 1-(5-Phospho-D-ribosyl)-ATP. 1-(5-Phospho-D-ribosyl)-ATP + Diphosphate <=> ATP + 5-Phospho-alpha-D-ribose 1-diphosphate (R01071, EC 2.4.2.17). Catalysed by ATP phosphoribosyltransferase: hisG (LPU83_0935); ATP phosphoribosyltransferase regulatory subunit: hisZ (LPU83_0934).
Step 2: 1-(5-Phospho-D-ribosyl)-ATP <=> Phosphoribosyl-AMP. 1-(5-Phospho-D-ribosyl)-ATP + H2O <=> Phosphoribosyl-AMP + Diphosphate (R04035, EC 3.6.1.31). Catalysed by phosphoribosyl-ATP pyrophosphohydrolase: hisE (LPU83_0041).
Step 3: Phosphoribosyl-AMP <=> 5-(5-Phospho-D-ribosylaminoformimino)-1-(5-phosphoribosyl)-imidazole-4-carboxamide. Phosphoribosyl-AMP + H2O <=> 5-(5-Phospho-D-ribosylaminoformimino)-1-(5-phosphoribosyl)-imidazole-4-carboxamide (R04037, EC 3.5.4.19). Catalysed by phosphoribosyl-AMP cyclohydrolase: hisI (LPU83_2396).
Step 4: 5-(5-Phospho-D-ribosylaminoformimino)-1-(5-phosphoribosyl)-imidazole-4-carboxamide <=> N-(5'-Phospho-D-1'-ribulosylformimino)-5-amino-1-(5''-phospho-D-ribosyl)-4-imidazolecarboxamide (R04640, EC 5.3.1.16). Catalysed by phosphoribosylformimino-5-aminoimidazole carboxamide ribotide isomerase: hisA (LPU83_0043).

This pathway is Metabolic pathways - Rhizobium favelukesii.
KEGG pathway rhl01100
Class: Pathway map
